One subsystem of 1262703.0 (lanl/friendlyNets), a genome-scale metabolic model of Anaerotruncus sp. CAG:390: 12 reactions and 11 genes.
The model file names no subsystems; reactions are grouped by the subsystem or pathway that their identifiers have in BiGG, VMH, KEGG or MetaCyc, so a group may be only a fragment of its pathway.

reaction | equation | compartment | EC | gene rule | PMID
UDPglucose 4-epimerase | UDP-glucose ⇌ UDP-galactose | cytosol | 5.1.3.2 | CDE02767.1 | -
UDPglucose:alpha-D-galactose-1-phosphate uridylyltransferase | UDP-glucose + D-Galactose 1-phosphate ⇌ UDP-galactose + Glucose-1-phosphate | cytosol | 2.7.7.12 | CDE05645.1 | -
Protein-N(pai)-phosphohistidine:sugar N(pai)-phosphotransferase | Dulcose + Protein N-pros-phosphohistidine ⇌ Galactitol 1-phosphate + Protein histidine | cytosol | 2.7.1.69 | CDE03147.1 or CDE03147.1 or CDE03147.1 | -
Galactitol-1-phosphate:NAD oxidoreductase | NAD + Galactitol 1-phosphate ⇌ NADH + H+ + D-Tagatose 6-phosphate | cytosol | 1.1.1.-, 1.1.1.251 | CDE05500.1 | -
ATP:D-tagatose-6-phosphate 1-phosphotransferase | D-Tagatose 6-phosphate + ATP → D-Tagatose 1,6-biphosphate + ADP + H+ | cytosol | 2.7.1.11, 2.7.1.144, 2.7.1.56 | CDE05809.1 or CDE05431.1 | -
N-Acetyl-D-galactosamine 6-phosphate amidohydrolase | N-Acetyl-D-galactosamine 6-phosphate + H2O ⇌ D-Galactosamine 6-phosphate + Acetate | cytosol | 3.5.1.25 | CDE05875.1 | -
a-galactosidase (stachyose) | Stachyose + H2O → Galactose + Melitose | cytosol | 3.2.1.22 | CDE06801.1 or CDE05706.1 or CDE05330.1 | -
melibiose galactohydrolase | Melibiose + H2O ⇌ D-Glucose + Galactose | cytosol | 3.2.1.22 | CDE06801.1 or CDE05706.1 or CDE05330.1 | -
ATP:D-galactose 1-phosphotransferase | ATP + Galactose → ADP + H+ + D-Galactose 1-phosphate | cytosol | 2.7.1.6 | CDE05919.1 | -
UTP:alpha-D-galactose-1-phosphate uridylyltransferase | D-Galactose 1-phosphate + UTP → PPi + UDP-galactose | cytosol | 2.7.7.10 | CDE05645.1 | -
Raffinose galactohydrolase | Melitose + H2O → Sucrose + Galactose | cytosol | 3.2.1.22 | CDE06801.1 or CDE05706.1 or CDE05330.1 | -
rxn03838 | Manninotriose + H2O → Galactose + Melibiose | cytosol | 3.2.1.22 | CDE06801.1 or CDE05706.1 or CDE05330.1 | -

Genes: CDE05809.1, CDE05431.1, CDE02767.1, CDE03147.1, CDE06801.1, CDE05706.1, CDE05330.1, CDE05500.1, CDE05645.1, CDE05875.1, CDE05919.1

Subsystem: Galactose metabolism